AGORA2 Escherichia fergusonii B253, a genome-scale metabolic model of Escherichia fergusonii B253: subsystems with one or two reactions

Carbon fixation pathways in prokaryotes
1. 3-Hydroxypropionyl-CoA hydro-lyase (3HPCOAHL)
   3-hydroxypropanoyl-CoA(4-) <-> Water + acryloyl-CoA(4-)  (cytosol)
   Genes: ERIG_RS09850 or ERIG_RS00575

Aminobenzoate degradation
1. 4-Nitrophenyl phosphate phosphohydrolase (4NTPPH2), EC 3.1.3.1, 3.1.3.2, 3.1.3.41
   4-nitrophenyl phosphate(2-) + Water -> proton + hydrogenphosphate + 4-Hydroxynitrobenzene, p-Nitrophenol  (cytosol)
   Genes: ERIG_RS19165
2. Acylamide aminohydrolase (BZAMAH), EC 3.5.1.4
   Benzamide + Water -> benzoate + Ammonium  (cytosol)
   Genes: ERIG_RS01535

Beta-alanine metabolism
1. Aminobutyraldehyde Dehydrogenase (ABUTD), EC 1.2.1.-, 1.2.1.19, 1.2.1.3
   4-Aminobutanal + Water + Nicotinamide adenine dinucleotide -> 4-Aminobutanoate + 2 proton + Nicotinamide adenine dinucleotide - reduced  (cytosol)
   Genes: ERIG_RS13600
2. Aspartate 1-Decarboxylase (ASP1DC), EC 4.1.1.11, 4.1.1.15
   L-aspartate + proton -> beta-alanine + Carbon dioxide  (cytosol)
   Genes: 550694.3.2881.peg

Transport, extracellular
1. Benzamide diffusion extracellular to periplasm (BZAMtex)
   Benzamide [extracellular space] <-> Benzamide [periplasm]

Biosynthesis of siderophore group nonribosomal peptides
1. isochorismatase (ICHORT), EC 3.3.2.1
   Water + Isochorismate -> 2,3-Dihydro-2,3-dihydroxybenzoate + Pyruvate  (cytosol)
   Genes: ERIG_RS18555
2. 2,3-dihydro-2,3-dihydroxybenzoate dehydrogenase (DHBD), EC 1.3.1.28
   2,3-Dihydro-2,3-dihydroxybenzoate + Nicotinamide adenine dinucleotide <-> 2,3-Dihydroxybenzoate + proton + Nicotinamide adenine dinucleotide - reduced  (cytosol)
   Genes: ERIG_RS18550

Nucleotide sugar metabolism
1. Glucose-1-Phosphate Thymidylyltransferase (G1PTT), EC 2.7.7.24
   dTTP + D-Glucose 1-phosphate + proton -> dTDP-glucose(2-) + Diphosphate  (cytosol)
   Genes: ERIG_RS00895 or ERIG_RS16415
2. DTDPglucose 4, 6-Dehydratase (TDPGDH), EC 4.2.1.46
   dTDP-glucose(2-) -> dTDP-4-dehydro-6-deoxy-alpha-D-glucose(2-) + Water  (cytosol)
   Genes: ERIG_RS16425 or ERIG_RS00900

tRNA Charging
1. glutamyl-tRNA reductase (GLUTRR), EC 1.2.1.70
   L-Glutamyl-tRNA(Glu) + proton + Nicotinamide adenine dinucleotide phosphate - reduced -> L-Glutamate 1-semialdehyde + Nicotinamide adenine dinucleotide phosphate + tRNA (Glu)  (cytosol)
   Genes: ERIG_RS14675
2. Glutamyl-tRNA synthetase (GLUTRS), EC 6.1.1.17
   ATP + L-glutamate + tRNA (Glu) -> AMP + L-Glutamyl-tRNA(Glu) + Diphosphate  (cytosol)
   Genes: ERIG_RS09650

Miscellaneous
1. Carboxylic Acid Dissociation (H2CO3D), EC 4.2.1.1
   Carbon dioxide + Water <-> proton + Bicarbonate  (cytosol)
   Genes: ERIG_RS08285

Squalene and cholesterol synthesis
1. Isopentenyl-Diphosphate D-Isomerase (IPDDI), EC 5.3.3.2
   Isopentenyl diphosphate <-> Dimethylallyl diphosphate  (cytosol)
   Genes: ERIG_RS20015

Nitrogen metabolism
1. nitric oxide dioxygenase (NODOx), EC 1.14.12.17
   Nicotinamide adenine dinucleotide - reduced + 2 Nitric oxide + 2 O2 -> proton + Nicotinamide adenine dinucleotide + 2 Nitrate  (cytosol)
   Genes: 550694.3.2728_88.peg
2. nitric oxide dioxygenase (NODOy), EC 1.14.12.17
   Nicotinamide adenine dinucleotide phosphate - reduced + 2 Nitric oxide + 2 O2 -> proton + Nicotinamide adenine dinucleotide phosphate + 2 Nitrate  (cytosol)
   Genes: 550694.3.2728_88.peg

Oxidative phosphorylation
1. Inorganic Diphosphatase (PPA), EC 3.6.1.1
   Water + Diphosphate -> proton + 2 hydrogenphosphate  (cytosol)
   Genes: ERIG_RS06705

Lipoate metabolism
1. RE1944 (RE1944C), EC 2.3.1.65
   ATP + Lipoate <-> lipoyl-AMP(1-) + Diphosphate  (cytosol)
   Genes: ERIG_RS07495 or ERIG_RS07500

Selenoamino acid metabolism
1. Selenophosphate Synthase (SELNPS), EC 2.7.9.3
   ATP + Water + Selenide -> AMP + hydrogenphosphate + Selenophosphate  (cytosol)
   Genes: ERIG_RS12570

Naphthalene degradation
1. Acetyl-CoA:acetoacetyl-CoA transferase, alpha subunit (EC 2.8.3.8) (SNCOAT), EC 2.8.3.-
   Naphthyl-2-methyl-succinic acid + Succinyl-CoA <-> Naphthyl-2-methyl-succinyl-CoA + Succinate  (cytosol)
   Genes: ERIG_RS10415 and ERIG_RS10410